Fructose and mannose metabolism in Phocaeicola vulgatus ATCC 8482
Subsystem of Bacteroides vulgatus ATCC 8482 (cgj-tang/MAMBO_MCMC_run), a genome-scale metabolic model of Phocaeicola vulgatus ATCC 8482. It holds 4 reactions and 6 genes.
The model file names no subsystems; reactions are grouped by the subsystem or pathway that their identifiers have in BiGG, VMH, KEGG or MetaCyc, so a group may be only a fragment of its pathway.

- D-Fructose 1-phosphate ⇌ Dihydroxyacetone phosphate + D-Glyceraldehyde in the cytosol. D-Fructose 1-phosphate D-glyceraldehyde-3-phosphate-lyase (EC 4.1.2.13), encoded by 435590.12.peg.1793 [g255].
- GDP-4-dehydro-6-deoxy-alpha-D-mannose(2-) + proton + Nicotinamide adenine dinucleotide phosphate - reduced → GDP-L-fucose(2-) + Nicotinamide adenine dinucleotide phosphate in the cytosol. GDP-L-fucose synthase (EC 1.1.1.271), encoded by 435590.12.peg.4210 [g301] or 435590.12.peg.2821 [g302].
- Water + mannotriose (beta-1,4) ⇌ D-Galactose + Melibiose in the cytosol. Alpha-galactosidase (EC 3.2.1.22), encoded by 435590.12.peg.796 [g289] or 435590.12.peg.786 [g290].
- Nicotinamide adenine dinucleotide + D-glucitol → D-Fructose + proton + Nicotinamide adenine dinucleotide - reduced in the cytosol. D-sorbitol dehydrogenase (D-fructose producing) (EC 1.1.1.14), encoded by 435590.12.peg.231 [g588].